Pathway: Biosynthesis of nucleotide sugars - Acinetobacter sp. BHS4
KEGG pathway acie01250
Organism: Acinetobacter sp. BHS4 (Prokaryotes > Bacteria > other Gammaproteobacteria > Acinetobacter)
Projected from a reference pathway through KEGG orthologs, so not all of it need apply to this organism.
Class: Pathway map

UDP-MurNAc biosynthesis, Fru-6P => UDP-MurNAc (module M00995, complete in this genome)
1) D-Fructose 6-phosphate => D-Glucosamine 6-phosphate. L-Glutamine + D-Fructose 6-phosphate <=> L-Glutamate + D-Glucosamine 6-phosphate (R00768, EC 2.6.1.16). Catalysed by glutamine---fructose-6-phosphate transaminase (isomerizing): glmS (KIP84_00440).
2) D-Glucosamine 6-phosphate => alpha-D-Glucosamine 1-phosphate. alpha-D-Glucosamine 1-phosphate <=> D-Glucosamine 6-phosphate (R02060, EC 5.4.2.10). Catalysed by phosphoglucosamine mutase: glmM (KIP84_00825).
3) alpha-D-Glucosamine 1-phosphate => N-Acetyl-alpha-D-glucosamine 1-phosphate. Acetyl-CoA + alpha-D-Glucosamine 1-phosphate <=> CoA + N-Acetyl-alpha-D-glucosamine 1-phosphate (R05332, EC 2.3.1.157). Catalysed by bifunctional UDP-N-acetylglucosamine pyrophosphorylase / glucosamine-1-phosphate N-acetyltransferase: glmU (KIP84_00445).
4) N-Acetyl-alpha-D-glucosamine 1-phosphate => UDP-N-acetyl-alpha-D-glucosamine. UTP + N-Acetyl-alpha-D-glucosamine 1-phosphate <=> Diphosphate + UDP-N-acetyl-alpha-D-glucosamine (R00416, EC 2.7.7.23). Catalysed by bifunctional UDP-N-acetylglucosamine pyrophosphorylase / glucosamine-1-phosphate N-acetyltransferase: glmU.
5) UDP-N-acetyl-alpha-D-glucosamine => UDP-N-acetyl-3-(1-carboxyvinyl)-D-glucosamine. Phosphoenolpyruvate + UDP-N-acetyl-alpha-D-glucosamine <=> UDP-N-acetyl-3-(1-carboxyvinyl)-D-glucosamine + Orthophosphate (R00660, EC 2.5.1.7). Catalysed by UDP-N-acetylglucosamine 1-carboxyvinyltransferase: murA (KIP84_15235).
6) UDP-N-acetyl-3-(1-carboxyvinyl)-D-glucosamine => UDP-N-acetylmuramate. UDP-N-acetylmuramate + NAD+ <=> UDP-N-acetyl-3-(1-carboxyvinyl)-D-glucosamine + NADH + H+ (R03191, EC 1.3.1.98). Catalysed by UDP-N-acetylmuramate dehydrogenase: murB (KIP84_07150). Alternatively: UDP-N-acetylmuramate + NADP+ <=> UDP-N-acetyl-3-(1-carboxyvinyl)-D-glucosamine + NADPH + H+ (R03192, EC 1.3.1.98). Catalysed by UDP-N-acetylmuramate dehydrogenase: murB.

CMP-KDO biosynthesis, ribulose-5P => CMP-KDO (module M00063, complete in this genome)
1) D-Ribulose 5-phosphate => D-Arabinose 5-phosphate. D-Arabinose 5-phosphate <=> D-Ribulose 5-phosphate (R01530, EC 5.3.1.13). Catalysed by arabinose-5-phosphate isomerase: KIP84_11615.
2) D-Arabinose 5-phosphate => 3-Deoxy-D-manno-octulosonate 8-phosphate. 3-Deoxy-D-manno-octulosonate 8-phosphate + Orthophosphate <=> Phosphoenolpyruvate + D-Arabinose 5-phosphate + H2O (R03254, EC 2.5.1.55). Catalysed by 2-dehydro-3-deoxyphosphooctonate aldolase (KDO 8-P synthase): kdsA (KIP84_07905).
3) 3-Deoxy-D-manno-octulosonate 8-phosphate => 3-Deoxy-D-manno-octulosonate. 3-Deoxy-D-manno-octulosonate 8-phosphate + H2O <=> 3-Deoxy-D-manno-octulosonate + Orthophosphate (R03350, EC 3.1.3.45). Catalysed by 3-deoxy-D-manno-octulosonate 8-phosphate phosphatase (KDO 8-P phosphatase): KIP84_11610.
4) 3-Deoxy-D-manno-octulosonate => CMP-3-deoxy-D-manno-octulosonate. CTP + 3-Deoxy-D-manno-octulosonate <=> Diphosphate + CMP-3-deoxy-D-manno-octulosonate (R03351, EC 2.7.7.38). Catalysed by 3-deoxy-manno-octulosonate cytidylyltransferase (CMP-KDO synthetase): kdsB (KIP84_09660).

UDP-MurNAc biosynthesis, anhMurNAc => UDP-MurNAc (module M00996, complete in this genome)
1) 1,6-Anhydro-N-acetyl-beta-muramate => N-Acetylmuramic acid 6-phosphate. ATP + 1,6-Anhydro-N-acetyl-beta-muramate + H2O <=> ADP + N-Acetylmuramic acid 6-phosphate (R12755, EC 2.7.1.170). Catalysed by anhydro-N-acetylmuramic acid kinase: KIP84_00065.
2) N-Acetylmuramic acid 6-phosphate => N-Acetylmuramate. N-Acetylmuramic acid 6-phosphate + H2O <=> N-Acetylmuramate + Orthophosphate (R11785, EC 3.1.3.105). Catalysed by N-acetyl-D-muramate 6-phosphate phosphatase: KIP84_18390.
3) N-Acetylmuramate => N-Acetylmuramic acid alpha-1-phosphate. N-Acetylmuramate + ATP <=> N-Acetylmuramic acid alpha-1-phosphate + ADP (R11024, EC 2.7.1.221). Catalysed by N-acetylmuramate 1-kinase: KIP84_09705.
4) N-Acetylmuramic acid alpha-1-phosphate => UDP-N-acetylmuramate. N-Acetylmuramic acid alpha-1-phosphate + UTP <=> UDP-N-acetylmuramate + Diphosphate (R11025, EC 2.7.7.99). Catalysed by N-acetyl-alpha-D-muramate 1-phosphate uridylyltransferase: KIP84_09700.

UDP-ManNAcA biosynthesis, UDP-GlcNAc => UDP-ManNAcA (module M01014, complete in this genome)
1) UDP-N-acetyl-alpha-D-glucosamine <=> UDP-N-acetyl-D-mannosamine (R00420, EC 5.1.3.14). Catalysed by UDP-N-acetylglucosamine 2-epimerase (non-hydrolysing): wecB (KIP84_18295).
2) UDP-N-acetyl-D-mannosamine => UDP-N-acetyl-D-mannosaminouronate. UDP-N-acetyl-D-mannosamine + 2 NAD+ + H2O <=> UDP-N-acetyl-D-mannosaminouronate + 2 NADH + 2 H+ (R03317, EC 1.1.1.336). Catalysed by UDP-N-acetyl-D-mannosaminuronic acid dehydrogenase: wecC (KIP84_18290).

UDP-Glc biosynthesis, Glc => UDP-Glc (module M00549, partly present)
1) alpha-D-Glucose => alpha-D-Glucose 6-phosphate. Reaction R01786 or R02189. No gene is listed for this step.
2) alpha-D-Glucose 6-phosphate => D-Glucose 1-phosphate. D-Glucose 1-phosphate <=> alpha-D-Glucose 6-phosphate (R00959, EC 5.4.2.2). Catalysed by phosphomannomutase / phosphoglucomutase: KIP84_14125.
3) D-Glucose 1-phosphate => UDP-glucose. UTP + D-Glucose 1-phosphate <=> Diphosphate + UDP-glucose (R00289, EC 2.7.7.9). Catalysed by UTP--glucose-1-phosphate uridylyltransferase: galU (KIP84_18235).

UDP-GalNAcA biosynthesis, UDP-GlcNAc => UDP-GalNAcA (module M01036, partly present)
1) UDP-N-acetyl-alpha-D-glucosamine => UDP-N-acetyl-2-amino-2-deoxy-D-glucuronate. UDP-N-acetyl-alpha-D-glucosamine + 2 NAD+ + H2O <=> UDP-N-acetyl-2-amino-2-deoxy-D-glucuronate + 2 NADH + 2 H+ (R00421, EC 1.1.1.136). Catalysed by UDP-N-acetyl-D-glucosamine/UDP-N-acetyl-D-galactosamine dehydrogenase: tviB (KIP84_18300).
2) UDP-N-acetyl-2-amino-2-deoxy-D-glucuronate <=> UDP-N-acetyl-D-galactosaminuronic acid. Reaction R08706. No gene is listed for this step.
3) From the substrate of step 1: UDP-N-acetyl-alpha-D-glucosamine <=> UDP-N-acetyl-D-galactosamine. Reaction R00418. No gene is listed for this step.
4) UDP-N-acetyl-D-galactosamine => UDP-N-acetyl-D-galactosaminuronic acid. UDP-N-acetyl-D-galactosamine + 2 NAD+ + H2O <=> UDP-N-acetyl-D-galactosaminuronic acid + 2 NADH + 2 H+ (R06894, EC 1.1.1.-). Catalysed by UDP-N-acetyl-D-glucosamine/UDP-N-acetyl-D-galactosamine dehydrogenase: tviB.

Further reactions
- D-Mannose 6-phosphate <=> D-Mannose 1-phosphate (R01818, EC 5.4.2.8). Catalysed by phosphomannomutase: KIP84_18215; phosphomannomutase / phosphoglucomutase: KIP84_14125.
- UDP-glucose => UDP-glucuronate. UDP-glucose + H2O + 2 NAD+ <=> UDP-glucuronate + 2 NADH + 2 H+ (R00286, EC 1.1.1.22). Catalysed by UDPglucose 6-dehydrogenase: KIP84_18230.
- GDP-4-amino-4,6-dideoxy-alpha-D-mannose => GDP-4-acetamido-4,6-dideoxy-alpha-D-mannose. Acetyl-CoA + GDP-4-amino-4,6-dideoxy-alpha-D-mannose <=> CoA + GDP-4-acetamido-4,6-dideoxy-alpha-D-mannose (R10514, EC 2.3.1.227). Catalysed by GDP-perosamine N-acetyltransferase: KIP84_18250.
- UDP-glucose <=> UDP-alpha-D-galactose (R00291, EC 5.1.3.2). Catalysed by UDP-glucose 4-epimerase: KIP84_07400, galE (KIP84_18220).
- alpha-D-Glucose 6-phosphate <=> D-Fructose 6-phosphate (R13199, EC 5.3.1.9). Catalysed by glucose-6-phosphate isomerase: pgi (KIP84_18225).
- N-Acetyl-D-glucosamine => N-Acetyl-alpha-D-glucosamine 1-phosphate. N-Acetyl-D-glucosamine + ATP <=> N-Acetyl-alpha-D-glucosamine 1-phosphate + ADP (R08968, EC 2.7.1.162, 2.7.1.-). Catalysed by N-acetylmuramate 1-kinase: KIP84_09705.

Modules complete in this genome
- CMP-KDO biosynthesis, ribulose-5P => CMP-KDO (M00063)
- UDP-GlcNAc biosynthesis, prokaryotes, Fru-6P => UDP-GlcNAc (M00909)
- UDP-MurNAc biosynthesis, Fru-6P => UDP-MurNAc (M00995)
- UDP-ManNAcA biosynthesis, UDP-GlcNAc => UDP-ManNAcA (M01014)
- UDP-MurNAc biosynthesis, anhMurNAc => UDP-MurNAc (M00996)
